AGORA2 Klebsiella pneumoniae subsp pneumoniae KPNIH19: Ascorbate and aldarate metabolism
Organism: Klebsiella pneumoniae subsp pneumoniae KPNIH19
8 reactions and 17 genes.
Reactions are grouped by the subsystem they have in other AGORA2 strains.

reaction | equation | compartment | EC | gene rule | PMID
L-ascorbate 6-phosphate lactonase | L-ascorbate-6-phosphate + H2O => 3-keto-L-gulonate-6-phosphate + H+ | cytoplasm | 3.1.1.- | KPNIH19_RS17280 | -
2,5-diketo-D-gluconate reductase (NADPH) | 2,5-diketo-D-gluconate + H+ + NADPH <=> 5-Dehydro-D-gluconate + NADP+ | cytoplasm | - | WP_002908287.1 | -
galactarate dehydratase | D-Galactarate => 5-Dehydro-4-deoxy-D-glucarate + H2O | cytoplasm | 4.2.1.42 | KPNIH19_RS09500 or KPNIH19_RS08705 or KPNIH19_RS19545 or WP_002883303.1 or KPNIH19_RS19555 or WP_004152487.1 or KPNIH19_RS19520 | -
5-dehydro-4-deoxyglucarate aldolase | 5-Dehydro-4-deoxy-D-glucarate => 2-Hydroxy-3-oxopropanoate + Pyruvate | cytoplasm | 4.1.2.20 | KPNIH19_RS09510 | -
2-dehydro-3-deoxyglucarate aldolase (EC 4.1.2.20) | 2-Hydroxy-3-oxopropanoate + Pyruvate <=> 2-Dehydro-3-deoxy-D-glucarate | cytoplasm | 4.1.2.20 | KPNIH19_RS09510 | -
glucarate dehydratase | D-glucarate(2-) => 5-Dehydro-4-deoxy-D-glucarate + H2O | cytoplasm | 4.2.1.40 | KPNIH19_RS23930 or WP_002915224.1 or WP_002915223.1 or WP_002886970.1 or WP_002892496.1 | -
D-glucarate hydro-lyase | D-glucarate(2-) => 2-Dehydro-3-deoxy-D-glucarate + H2O | cytoplasm | 4.2.1.40 | KPNIH19_RS23930 or WP_002915223.1 or WP_002915224.1 or WP_002886970.1 or WP_002892496.1 | -
L-Gulono-1,4-lactone lactonohydrolase | L-gulono-1,4-lactone + H2O <=> L-gulonate + H+ | cytoplasm | - | WP_002910438.1 or WP_002889433.1 | -